Biosynthesis of nucleotide sugars - Peromyscus leucopus (white-footed mouse)
KEGG pathway pleu01250
Organism: Peromyscus leucopus (white-footed mouse) (Eukaryotes > Animals > Mammals > Rodents)
Genes are placed on KEGG's reference pathway by orthology. The organism may not use every step.
Class: Pathway map

[CMP-Neu5Ac/Neu5Gc biosynthesis, animals, UDP-GlcNAc => CMP-Neu5Ac => CMP-Neu5Gc (module M00955, complete in this genome)]
Step 1: UDP-N-acetyl-alpha-D-glucosamine => N-Acetyl-D-mannosamine. UDP-N-acetyl-alpha-D-glucosamine + H2O <=> N-Acetyl-D-mannosamine + UDP (R00414, EC 3.2.1.183). Catalysed by bifunctional UDP-N-acetylglucosamine 2-epimerase / N-acetylmannosamine kinase: Gne (114710578).
Step 2: N-Acetyl-D-mannosamine => N-Acetyl-D-mannosamine 6-phosphate. ATP + N-Acetyl-D-mannosamine <=> ADP + N-Acetyl-D-mannosamine 6-phosphate (R02705, EC 2.7.1.60). Catalysed by bifunctional UDP-N-acetylglucosamine 2-epimerase / N-acetylmannosamine kinase: Gne.
Step 3: N-Acetyl-D-mannosamine 6-phosphate => N-Acetylneuraminate 9-phosphate. N-Acetylneuraminate 9-phosphate + Orthophosphate <=> N-Acetyl-D-mannosamine 6-phosphate + Phosphoenolpyruvate + H2O (R04435, EC 2.5.1.56, 2.5.1.57). Catalysed by sialic acid synthase: Nans (114702354).
Step 4: N-Acetylneuraminate 9-phosphate => N-Acetylneuraminate. N-Acetylneuraminate 9-phosphate + H2O <=> N-Acetylneuraminate + Orthophosphate (R01805, EC 3.1.3.29). Catalysed by N-acylneuraminate-9-phosphatase: Nanp (114709546).
Step 5: N-Acetylneuraminate <=> CMP-N-acetylneuraminate. CTP + N-Acetylneuraminate <=> Diphosphate + CMP-N-acetylneuraminate (R01117, EC 2.7.7.43). Catalysed by N-acylneuraminate/3-deoxy-D-glycero-D-galacto-nononate cytidylyltransferase: Cmas (114700283).
Step 6: CMP-N-acetylneuraminate <=> CMP-N-glycoloylneuraminate. CMP-N-acetylneuraminate + 2 Ferrocytochrome b5 + Oxygen + 2 H+ <=> CMP-N-glycoloylneuraminate + 2 Ferricytochrome b5 + H2O (R01115, EC 1.14.18.2). Catalysed by CMP-N-acetylneuraminate monooxygenase: 114700822.

[UDP-GlcNAc biosynthesis, eukaryotes, Fru-6P => UDP-GlcNAc (module M00892, complete in this genome)]
Step 1: D-Fructose 6-phosphate => D-Glucosamine 6-phosphate. L-Glutamine + D-Fructose 6-phosphate <=> L-Glutamate + D-Glucosamine 6-phosphate (R00768, EC 2.6.1.16). Catalysed by glutamine---fructose-6-phosphate transaminase (isomerizing): Gfpt1 (114680673), Gfpt2 (114681496).
Step 2: D-Glucosamine 6-phosphate => N-Acetyl-D-glucosamine 6-phosphate. Acetyl-CoA + D-Glucosamine 6-phosphate <=> CoA + N-Acetyl-D-glucosamine 6-phosphate (R02058, EC 2.3.1.4). Catalysed by glucosamine-phosphate N-acetyltransferase: 114687690, Gnpnat1 (114696053).
Step 3: N-Acetyl-D-glucosamine 6-phosphate <=> N-Acetyl-alpha-D-glucosamine 1-phosphate (R08193, EC 5.4.2.3). Catalysed by phosphoacetylglucosamine mutase: Pgm3 (114697287).
Step 4: N-Acetyl-alpha-D-glucosamine 1-phosphate => UDP-N-acetyl-alpha-D-glucosamine. UTP + N-Acetyl-alpha-D-glucosamine 1-phosphate <=> Diphosphate + UDP-N-acetyl-alpha-D-glucosamine (R00416, EC 2.7.7.23). Catalysed by UDP-N-acetylglucosamine/UDP-N-acetylgalactosamine diphosphorylase: Uap1 (114689901), Uap1l1 (114692783).

[UDP-Glc biosynthesis, Glc => UDP-Glc (module M00549, complete in this genome)]
Step 1: alpha-D-Glucose => alpha-D-Glucose 6-phosphate. ATP + alpha-D-Glucose <=> ADP + alpha-D-Glucose 6-phosphate (R01786, EC 2.7.1.1, 2.7.1.2). Catalysed by hexokinase: Hk3 (114689452), Hk2 (114694430), Hk1 (114704759), Hkdc1 (114704760); glucokinase: Gck (114693980).
Step 2: alpha-D-Glucose 6-phosphate => D-Glucose 1-phosphate. D-Glucose 1-phosphate <=> alpha-D-Glucose 6-phosphate (R00959, EC 5.4.2.2). Catalysed by phosphoglucomutase: Pgm1 (114693739); phosphoglucomutase / phosphopentomutase: Pgm2 (114692412).
Step 3: D-Glucose 1-phosphate => UDP-glucose. UTP + D-Glucose 1-phosphate <=> Diphosphate + UDP-glucose (R00289, EC 2.7.7.9). Catalysed by UTP--glucose-1-phosphate uridylyltransferase: Ugp2 (114697938).

[GDP-Man biosynthesis, Man => GDP-Man (module M01015, complete in this genome)]
Step 1: D-Mannose => D-Mannose 6-phosphate. ATP + D-Mannose <=> ADP + D-Mannose 6-phosphate (R01326, EC 2.7.1.1). Catalysed by hexokinase: Hk3, Hk2, Hk1, Hkdc1.
Step 2: D-Mannose 6-phosphate <=> D-Mannose 1-phosphate (R01818, EC 5.4.2.8). Catalysed by phosphomannomutase: 114688903, Pmm1 (114694308), Pmm2 (114695525).
Step 3: D-Mannose 1-phosphate => GDP-mannose. GTP + D-Mannose 1-phosphate <=> Diphosphate + GDP-mannose (R00885, EC 2.7.7.13). Catalysed by mannose-1-phosphate guanylyltransferase: Gmppb (114705225), Gmppa (114709294).

[UDP-Gal biosynthesis, Gal => UDP-Gal (module M00554, complete in this genome)]
Step 1: alpha-D-Galactose => alpha-D-Galactose 1-phosphate. ATP + alpha-D-Galactose <=> ADP + alpha-D-Galactose 1-phosphate (R01092, EC 2.7.1.6). Catalysed by galactokinase: Galk1 (114707064).
Step 2: alpha-D-Galactose 1-phosphate => UDP-alpha-D-galactose. UDP-glucose + alpha-D-Galactose 1-phosphate <=> D-Glucose 1-phosphate + UDP-alpha-D-galactose (R00955, EC 2.7.7.12). Catalysed by UDPglucose--hexose-1-phosphate uridylyltransferase: Galt (114703229).

[GDP-L-Fuc biosynthesis, GDP-Man => GDP-L-Fuc (module M01016, complete in this genome)]
Step 1: GDP-mannose => GDP-4-dehydro-6-deoxy-D-mannose. GDP-mannose <=> GDP-4-dehydro-6-deoxy-D-mannose + H2O (R00888, EC 4.2.1.47). Catalysed by GDPmannose 4,6-dehydratase: Gmds (114701190).
Step 2: GDP-4-dehydro-6-deoxy-D-mannose => GDP-L-fucose. GDP-L-fucose + NADP+ <=> GDP-4-dehydro-6-deoxy-D-mannose + NADPH + H+ (R05692, EC 1.1.1.271). Catalysed by GDP-L-fucose synthase: Gfus (114684754).

[GDP-L-Fuc biosynthesis, L-Fuc => GDP-L-Fuc (module M01001, complete in this genome)]
Step 1: L-Fucose => L-Fucose 1-phosphate. ATP + L-Fucose <=> ADP + L-Fucose 1-phosphate (R03161, EC 2.7.1.52). Catalysed by fucokinase: Fcsk (114708091).
Step 2: L-Fucose 1-phosphate => GDP-L-fucose. GTP + L-Fucose 1-phosphate <=> Diphosphate + GDP-L-fucose (R01951, EC 2.7.7.30). Catalysed by fucose-1-phosphate guanylyltransferase: Fpgt (114702494).

[UDP-Xyl/L-Ara biosynthesis, UDP-Glc => UDP-Xyl => UDP-L-Ala (module M00997, partly present)]
Step 1: UDP-glucose => UDP-glucuronate. UDP-glucose + H2O + 2 NAD+ <=> UDP-glucuronate + 2 NADH + 2 H+ (R00286, EC 1.1.1.22). Catalysed by UDPglucose 6-dehydrogenase: Ugdh (114702020).
Step 2: UDP-glucuronate => UDP-D-xylose. UDP-glucuronate <=> UDP-D-xylose + CO2 (R01384, EC 4.1.1.35). Catalysed by UDP-glucuronate decarboxylase: 114683136, Uxs1 (114690833).
Step 3: UDP-D-xylose <=> UDP-L-arabinose. Reaction R01473. No gene is listed for this step.

[Further reactions]
* dTDP-glucose => dTDP-4-oxo-6-deoxy-D-glucose. dTDP-glucose <=> dTDP-4-oxo-6-deoxy-D-glucose + H2O (R06513, EC 4.2.1.46). Catalysed by dTDP-glucose 4,6-dehydratase: Tgds (114692468).
* D-Fructose 6-phosphate <=> D-Mannose 6-phosphate. D-Mannose 6-phosphate <=> D-Fructose 6-phosphate (R00772, EC 5.3.1.8). Catalysed by mannose-6-phosphate isomerase: Mpi (114690334).
* N-Acetyl-alpha-D-galactosamine 1-phosphate => UDP-N-acetyl-D-galactosamine. UTP + N-Acetyl-alpha-D-galactosamine 1-phosphate <=> Diphosphate + UDP-N-acetyl-D-galactosamine (R10183, EC 2.7.7.83). Catalysed by UDP-N-acetylglucosamine/UDP-N-acetylgalactosamine diphosphorylase: Uap1, Uap1l1.
* D-Mannose 6-phosphate => 3-Deoxy-D-glycero-D-galacto-non-2-ulopyranosonate 9-phosphate. Phosphoenolpyruvate + D-Mannose 6-phosphate + H2O <=> 3-Deoxy-D-glycero-D-galacto-non-2-ulopyranosonate 9-phosphate + Orthophosphate (R11439, EC 2.5.1.132). Catalysed by sialic acid synthase: Nans.
* 3-Deoxy-D-glycero-D-galacto-non-2-ulopyranosonate => CMP-3-deoxy-D-glycero-D-galacto-non-2-ulopyranosonate. CTP + 3-Deoxy-D-glycero-D-galacto-non-2-ulopyranosonate <=> Diphosphate + CMP-3-deoxy-D-glycero-D-galacto-non-2-ulopyranosonate (R11441, EC 2.7.7.92). Catalysed by N-acylneuraminate/3-deoxy-D-glycero-D-galacto-nononate cytidylyltransferase: Cmas.
* myo-Inositol => D-Glucuronate. myo-Inositol + Oxygen <=> D-Glucuronate + H2O (R01184, EC 1.13.99.1). Catalysed by inositol oxygenase: Miox (114693086).
* N-Acetyl-D-glucosamine => N-Acetyl-D-glucosamine 6-phosphate. ATP + N-Acetyl-D-glucosamine <=> ADP + N-Acetyl-D-glucosamine 6-phosphate (R01201, EC 2.7.1.59). Catalysed by N-acetylglucosamine kinase: Nagk (114685679).
* UDP-glucose <=> UDP-alpha-D-galactose (R00291, EC 5.1.3.2). Catalysed by UDP-glucose 4-epimerase: Gale (114697229).
* alpha-D-Glucose 6-phosphate <=> D-Fructose 6-phosphate (R13199, EC 5.3.1.9). Catalysed by glucose-6-phosphate isomerase: Gpi (114698920).
* D-Fructose => D-Fructose 6-phosphate. ATP + D-Fructose <=> ADP + D-Fructose 6-phosphate (R00760, EC 2.7.1.1). Catalysed by hexokinase: Hk3, Hk2, Hk1, Hkdc1.
* D-Glucosamine => D-Glucosamine 6-phosphate. ATP + D-Glucosamine <=> ADP + D-Glucosamine 6-phosphate (R01961, EC 2.7.1.1). Catalysed by hexokinase: Hk3, Hk2, Hk1, Hkdc1.
* N-Acetyl-D-galactosamine => N-Acetyl-alpha-D-galactosamine 1-phosphate. N-Acetyl-D-galactosamine + ATP <=> N-Acetyl-alpha-D-galactosamine 1-phosphate + ADP (R08967, EC 2.7.1.157). Catalysed by N-acetylgalactosamine kinase: Galk2 (114709066).

[Modules complete in this genome]
* UDP-Glc biosynthesis, Glc => UDP-Glc (M00549)
* UDP-Gal biosynthesis, Gal => UDP-Gal (M00554)
* UDP-GlcNAc biosynthesis, eukaryotes, Fru-6P => UDP-GlcNAc (M00892)
* CMP-Neu5Ac/Neu5Gc biosynthesis, animals, UDP-GlcNAc => CMP-Neu5Ac => CMP-Neu5Gc (M00955)
* GDP-L-Fuc biosynthesis, GDP-Man => GDP-L-Fuc (M01016)
* UDP-GlcNAc biosynthesis, GlcNAc => UDP-GlcNAc (M01003)
* GDP-Man biosynthesis, Man => GDP-Man (M01015)
* GDP-L-Fuc biosynthesis, L-Fuc => GDP-L-Fuc (M01001)
* GDP-Man biosynthesis, Fru-6P => GDP-Man (M01000)
